AGORA2 Escherichia coli Xuzhou21: Cholesterol metabolism
Organism: Escherichia coli Xuzhou21
4 reactions and 3 genes.

reaction | equation | compartment | EC | gene rule | PMID
Dimethylallyltranstransferase | Dimethylallyl diphosphate + Isopentenyl diphosphate -> Geranyl diphosphate + Diphosphate | cytosol | 2.5.1.1 | unknown gene and CDCO157_RS02460 and unknown gene and CDCO157_RS20680 | -
Geranyltranstransferase | Geranyl diphosphate + Isopentenyl diphosphate -> Farnesyl diphosphate + Diphosphate | cytosol | 2.5.1.10 | unknown gene and CDCO157_RS20680 and CDCO157_RS02460 and unknown gene | -
Farnesyltranstransferase | Farnesyl diphosphate + Isopentenyl diphosphate -> 2-trans,6-trans,10-trans-geranylgeranyl diphosphate(3-) + Diphosphate | cytosol | 2.5.1.29 | CDCO157_RS20680 | -
Farnesyltranstransferase (Trans, Trans, Cis-Geranylgeranyl Diphosphate-Generating) | Farnesyl diphosphate + Isopentenyl diphosphate -> Diphosphate + trans,trans,cis-Geranylgeranyl diphosphate | cytosol | 2.5.1.- | CDCO157_RS00895 | -